KBase model GCF_000967305.2: Tryptophan metabolism
Organism: Alcaligenes faecalis
5 reactions and 6 genes.
The model file names no subsystems; reactions are grouped by the subsystem or pathway that their identifiers have in BiGG, VMH, KEGG or MetaCyc, so a group may be only a fragment of its pathway.

1. L-Tryptophan:oxygen 2-oxidoreductase(decarboxylating) (rxn00479_c0), EC 1.13.12.3
   O2 + L-Tryptophan => H2O + CO2 + Indole-3-acetamide  (cytosol)
   Genes: UZ73_RS06080

2. Indole-3-acetamide amidohydrolase (rxn02222_c0), EC 3.5.1.4
   H2O + Indole-3-acetamide => NH3 + Indoleacetate  (cytosol)
   Genes: UZ73_RS11895 or iaaH [UZ73_RS14930]

3. 3-Hydroxy-L-kynurenine hydrolase (rxn01930_c0), EC 3.7.1.3
   H2O + 3-Hydroxy-L-kynurenine => L-Alanine + H+ + 3-Hydroxyanthranilate  (cytosol)
   Genes: kynU [UZ73_RS08295]

4. L-tryptophan:oxygen 2,3-oxidoreductase (decyclizing) (rxn00478_c0), EC 1.13.11.11, 1.13.11.52
   O2 + L-Tryptophan => N-Formylkynurenine  (cytosol)
   Genes: kynA [UZ73_RS11950]

5. N-Formyl-L-kynurenine amidohydrolase (rxn01437_c0), EC 3.5.1.9
   H2O + N-Formylkynurenine <=> Formate + H+ + L-Kynurenine  (cytosol)
   Genes: UZ73_RS11945

Genes: UZ73_RS06080, kynU, UZ73_RS11945, UZ73_RS11895, iaaH, kynA